Lactobacillus salivarius strain An84 (Tjmoutinho/Lactobacillus): Peptidoglycan biosynthesis
Organism: Ligilactobacillus salivarius
7 reactions and 4 genes.
The model file names no subsystems; reactions are grouped by the subsystem or pathway that their identifiers have in BiGG, VMH, KEGG or MetaCyc, so a group may be only a fragment of its pathway.

reaction | equation | compartment | EC | gene rule | PMID
rxn02009_c: UDP-N-acetylmuramoyl-L-alanyl-D-glutamate:L-lysine gamma-ligase (ADP-forming) | ATP + L-Lysine + UDP-N-acetylmuramoyl-L-alanyl-D-glutamate ⇌ ADP + Phosphate + H+ + UDP-N-acetylmuramoyl-L-alanyl-D-glutamyl-L-lysine | cytosol | 6.3.2.7 | 1624__SBML_DOTNSBML_DOT__peg_._308 | -
rxn03901_c: Undecaprenyl-diphosphate phosphohydrolase | H2O + Bactoprenyl diphosphate → Phosphate + 2 H+ + Undecaprenylphosphate | cytosol | 3.6.1.27 | - | -
rxn03903_c: UDPMurAc(oyl-L-Ala-D-gamma-Glu-L-Lys-D-Ala-D-Ala):undecaprenyl-phosphate phospho-N-acetylmuramoyl-pentapeptide-transferase | Undecaprenylphosphate + UDPMurAc(oyl-L-Ala-D-gamma-Glu-L-Lys-D-Ala-D-Ala) ⇌ UMP + MurAc(oyl-L-Ala-D-gamma-Glu-L-Lys-D-Ala-D-Ala)-diphospho- undecaprenol | cytosol | 2.7.8.13 | 1624__SBML_DOTNSBML_DOT__peg_._348 | -
rxn03904_c: UDP-N-acetylmuramoyl-L-alanyl-gamma-D-glutamyl-meso-2,6-diaminopimeloyl-D-alanyl-D-alanine:undecaprenyl-phosphate phospho-N-acetylmuramoyl-pentapeptide-transferase | Undecaprenylphosphate + UDP-N-acetylmuramoyl-L-alanyl-D-glutamyl-6-carboxy-L-lysyl-D-alanyl- D-alanine ⇌ UMP + Undecaprenyl-diphospho-N-acetylmuramoyl-L-alanyl-D-glutamyl-meso-2-6-diaminopimeloyl-D-alanyl-D-alanine | cytosol | 2.7.8.13 | 1624__SBML_DOTNSBML_DOT__peg_._348 | -
rxn03408_c: UDP-N-acetyl-D-glucosamine:undecaprenyl-diphospho-N-acetylmuramoyl-L-alanyl-gamma-D-glutamyl-meso-2,6-diaminopimeloyl-D-alanyl-D-alanine 4-beta-N-acetylglucosaminlytransferase | UDP-N-acetylglucosamine + Undecaprenyl-diphospho-N-acetylmuramoyl-L-alanyl-D-glutamyl-meso-2-6-diaminopimeloyl-D-alanyl-D-alanine ⇌ UDP + Undecaprenyl-diphospho-N-acetylmuramoyl--N-acetylglucosamine-L-ala-D-glu-meso-2-6-diaminopimeloyl-D-ala-D-ala | cytosol | 2.4.1.227 | 1624__SBML_DOTNSBML_DOT__peg_._346 | -
rxn03933_c: UDP-N-acetyl-D-glucosamine:N-acetyl-alpha-D-muramyl(oyl-L-Ala-gamma-D-Glu-L-Lys-D-Ala-D-Ala)-diphosphoundecaprenol 4-beta-N-acetylglucosaminlytransferase | UDP-N-acetylglucosamine + MurAc(oyl-L-Ala-D-gamma-Glu-L-Lys-D-Ala-D-Ala)-diphospho- undecaprenol ⇌ UDP + Undecaprenyl-diphospho-N-acetylmuramoyl-(N-acetylglucosamine)-L-alanyl-gamma-D-glutamyl-L-lysyl-D-alanyl-D-alanine | cytosol | 2.4.1.227 | 1624__SBML_DOTNSBML_DOT__peg_._346 | -
rxn03407_c: Undecaprenyl-diphospho-N-acetylmuramoyl-(N-acetylglucosamine)-L-alanyl-gamma-D-glutamyl-L-lysyl-D-alanyl-D-alanine:ammonia ligase (ADP-forming) | ATP + NH3 + Undecaprenyl-diphospho-N-acetylmuramoyl-(N-acetylglucosamine)-L-alanyl-gamma-D-glutamyl-L-lysyl-D-alanyl-D-alanine → ADP + Phosphate + H+ + Undecaprenyl-diphospho-N-acetylmuramoyl-(N-acetylglucosamine)-L-alanyl-D-isoglutaminyl-L-lysyl-D-alanyl-D-alanine | cytosol | 6.3.5.- | 1624__SBML_DOTNSBML_DOT__peg_._317 | -